Thiamine metabolism in Bacillus tusciae (strain DSM 2912 / NBRC 15312 / T2)
Subsystem of Path2Models BMID000000140889, a genome-scale metabolic model of Bacillus tusciae (strain DSM 2912 / NBRC 15312 / T2). It holds 10 reactions and 12 genes.
The model assigns no subsystems; reactions are grouped by the KEGG pathway of their KEGG reaction, so a group may be only a fragment of its pathway. Arrows are two-way because the pipeline did not curate directions.

1. glycine oxidase (MNXR17317_i), EC 1.4.3.19
   2-iminoacetate <-> glycine  (intracellular)
   Genes: Btus_0497

2. L-cysteine:[ThiI] sulfurtransferase (MNXR48815_i), EC 2.8.1.7
   L-cysteine zwitterion + [Enzyme]-cysteine <-> L-alanine zwitterion + [Enzyme]-S-sulfanylcysteine  (intracellular)
   Genes: Btus_0575 or Btus_1095 or Btus_1472 or Btus_1892

3. R07461 (MNXR17315_i)
   [Enzyme]-S-sulfanylcysteine + C15813 <-> C15814  (intracellular)
   Genes: Btus_1891

4. ATP:4-amino-2-methyl-5-phosphomethylpyrimidine phosphotransferase (MNXR55840_i), EC 2.7.4.7
   2-Methyl-4-amino-5-hydroxymethylpyrimidine diphosphate + ADP <-> ATP + 4-amino-2-methyl-5-phosphonatomethylpyrimidine(2-)  (intracellular)
   Genes: Btus_2614

5. ATP:4-amino-5-hydroxymethyl-2-methylpyrimidine 5-phosphotransferase (MNXR2985_i), EC 2.7.1.49
   H(+) + ADP + 4-amino-2-methyl-5-phosphonatomethylpyrimidine(2-) <-> ATP + 4-amino-5-hydroxymethyl-2-methylpyrimidine  (intracellular)
   Genes: Btus_2614

6. R03472 (MNXR15334_i)
   4-amino-5-hydroxymethyl-2-methylpyrimidine <-> 5-amino-1-(5-phosphonato-D-ribosyl)imidazol-3-ium  (intracellular)
   Genes: Btus_0347

7. 2-methyl-4-amino-5-hydroxymethylpyrimidine-diphosphate:4-methyl-5-(2-phosphoethyl)-thiazole 2-methyl-4-aminopyridine-5-methenyltransferase (MNXR55960_i), EC 2.5.1.3
   H(+) + 2-Methyl-4-amino-5-hydroxymethylpyrimidine diphosphate + 4-methyl-5-(2-phosphonatooxyethyl)thiazole(2-) <-> diphosphate(3-) + thiamine(1+) monophosphate(2-)  (intracellular)
   Genes: Btus_0498 or Btus_1808

8. ATP:thiamin-phosphate phosphotransferase (MNXR55959_i), EC 2.7.4.16
   ATP + thiamine(1+) monophosphate(2-) <-> ADP + Thiamine diphosphate  (intracellular)
   Genes: Btus_0224

9. Thiamin diphosphate phosphohydrolase (MNXR55934_i), EC 3.6.1.15
   H2O + Thiamine diphosphate <-> H(+) + thiamine(1+) monophosphate(2-) + phosphate  (intracellular)
   Genes: Btus_0224

10. 1-Deoxy-D-xylulose-5-phosphate pyruvate-lyase (carboxylating) (MNXR1819_i), EC 2.2.1.7
   H(+) + pyruvate + D-glyceraldehyde 3-phosphate <-> CO(2) + 1-deoxy-D-xylulose 5-phosphate(2-)  (intracellular)
   Genes: Btus_0740